L-isoleucine biosynthesis IV in an organism or community that the file does not name
Subsystem of filtered-Reactions.tbl (DriesClose/Validation-PaRMMoSaHN), a genome-scale metabolic model of an organism or community that the file does not name. It holds 15 reactions and 6 genes.

reaction | equation | compartment | EC | gene rule | PMID
L-Leucine:2-oxoglutarate aminotransferase | 2-Oxoglutarate + L-Leucine <=> L-Glutamate + 4MOP | cytosol | 2.6.1.42 | BCPNCO_07695 | -
L-Valine:2-oxoglutarate aminotransferase | 2-Oxoglutarate + L-Valine <=> L-Glutamate + 3-Methyl-2-oxobutanoate | cytosol | 2.6.1.42 | BCPNCO_07695 | -
L-Isoleucine:2-oxoglutarate aminotransferase | 2-Oxoglutarate + L-Isoleucine <=> L-Glutamate + 3MOP | cytosol | 2.6.1.42 | BCPNCO_07695 | -
2,3-Dihydroxy-3-methylbutanoate hydro-lyase | 2,3-Dihydroxy-isovalerate => H2O + 3-Methyl-2-oxobutanoate | cytosol | 4.2.1.9 | BCPNCO_16170 or BCPNCO_18425 | -
(R)-2,3-Dihydroxy-3-methylbutanoate hydro-lyase | (2R)-2,3-dihydroxy-3-methylbutanoate => H2O + 3-Methyl-2-oxobutanoate | cytosol | 4.2.1.9 | BCPNCO_16170 or BCPNCO_18425 | -
pyruvate:pyruvate acetaldehydetransferase (decarboxylating) | H+ + 2 Pyruvate => CO2 + ALCTT | cytosol | 2.2.1.6, 4.1.3.18 | BCPNCO_16165 or BCPNCO_18665 | -
2-Acetolactate pyruvate-lyase (carboxylating) | ALCTT + TPP <=> Pyruvate + 2-Hydroxyethyl-ThPP | cytosol | 2.2.1.6, 4.1.3.18 | BCPNCO_16165 or BCPNCO_18665 | -
pyruvate:thiamin diphosphate acetaldehydetransferase (decarboxylating) | H+ + Pyruvate + TPP => CO2 + 2-Hydroxyethyl-ThPP | cytosol | 2.2.1.6, 4.1.3.18 | BCPNCO_16165 or BCPNCO_18665 | -
(S)-2-Aceto-2-hydroxybutanoate pyruvate-lyase (carboxylating) | 2-Hydroxyethyl-ThPP + 2-Oxobutyrate <=> TPP + 2-Aceto-2-hydroxybutanoate | cytosol | 2.2.1.6, 4.1.3.18 | BCPNCO_16165 or BCPNCO_18665 | -
(S)-2-Acetolactate pyruvate-lyase (carboxylating) | TPP + (2S)-2-hydroxy-2-methyl-3-oxobutanoate <=> Pyruvate + 2-Hydroxyethyl-ThPP | cytosol | 2.2.1.6, 4.1.3.18 | BCPNCO_16165 or BCPNCO_18665 | -
pyruvate:2-oxobutanoate acetaldehydetransferase (decarboxylating) | H+ + Pyruvate + 2-Oxobutyrate => CO2 + 2-Aceto-2-hydroxybutanoate | cytosol | 2.2.1.6, 4.1.3.18 | BCPNCO_16165 or BCPNCO_18665 | -
ketol-acid reductoisomerase (2-Acetolactate) | H+ + NADPH + 2-Aceto-2-hydroxybutanoate <=> NADP + 2,3-Dihydroxy-3-methylvalerate | cytosol | 1.1.1.86, 1.1.1.89 | BCPNCO_00510 | -
(R)-2,3-Dihydroxy-3-methylpentanoate hydro-lyase | 2,3-Dihydroxy-3-methylvalerate => H2O + 3MOP | cytosol | 4.2.1.9 | BCPNCO_16170 or BCPNCO_18425 | -
dihydroxy-acid dehydratase (2,3-dihydroxy-3-methylpentanoate) | 2,3-Dihydroxy-3-methylvalerate => H2O + (R)-2-Oxo-3-methylpentanoate | cytosol | 4.2.1.9 | BCPNCO_16170 or BCPNCO_18425 | -
pyruvate:pyruvate acetaldehydetransferase (decarboxylating) | H+ + 2 Pyruvate => CO2 + (2S)-2-hydroxy-2-methyl-3-oxobutanoate | cytosol | 2.2.1.6, 4.1.3.18 | BCPNCO_16165 or BCPNCO_18665 | -

Genes: BCPNCO_16165, BCPNCO_18665, BCPNCO_07695, BCPNCO_16170, BCPNCO_18425, BCPNCO_00510